AGORA2 Staphylococcus epidermidis NIH04003: Vitamin B6 metabolism
Organism: Staphylococcus epidermidis NIH04003
7 reactions and 9 genes.

- 2-(Acetamidomethylene)succinate + 2 Water + proton -> Acetate + Carbon dioxide + Ammonium + Succinic semialdehyde in the cytosol. 2-(Acetamidomethylene)succinate amidohydrolase (deaminating,decarboxylating), encoded by EQW00_RS07275.
- Water + O-Phospho-4-hydroxy-L-threonine -> 4-Hydroxy-L-threonine + hydrogenphosphate in the cytosol. 4-Hydroxy-L-threonine synthase (EC 4.2.3.1), encoded by thrC or HMPREF1387_RS08065.
- 4-Phospho-D-erythronate + Nicotinamide adenine dinucleotide <-> proton + Nicotinamide adenine dinucleotide - reduced + 2-Oxo-3-hydroxy-4-phosphobutanoate in the cytosol. Erythronate 4-phosphate (4per) dehydrogenase (EC 1.1.1.290), encoded by 1155132.3.2069_4.peg.
- Glyceraldehyde 3-phosphate + L-glutamine + D-ribulose 5-phosphate(2-) -> L-glutamate + 3 Water + proton + hydrogenphosphate + Pyridoxal 5-phosphate in the cytosol. Pyridoxine biosynthesis glutamine amidotransferase (EC 2.4.2.-), encoded by HMPREF1387_RS11505 or HMPREF1387_RS11510.
- ATP + Pyridoxamine -> ADP + proton + Pyridoxamine 5-phosphate in the cytosol. Pyridoxamine Kinase (EC 2.7.1.35), encoded by HMPREF1387_RS08060 or thrB.
- ATP + Pyridoxal -> ADP + proton + Pyridoxal 5-phosphate in the cytosol. Pyridoxal Kinase (EC 2.7.1.35), encoded by 1155132.3.68_12.peg.
- ATP + Pyridoxine -> ADP + proton + Pyridoxine 5-phosphate in the cytosol. Pyridoxine Kinase (EC 2.7.1.35), encoded by HMPREF1387_RS08060 or thrB.

Genes: EQW00_RS07275, thrC, HMPREF1387_RS08065, 1155132.3.2069_4.peg, HMPREF1387_RS11505, HMPREF1387_RS11510, HMPREF1387_RS08060, thrB, 1155132.3.68_12.peg